bin79.mdl (vicru93/Community-scale-metabolic-modelling-in-AD): Arginine and proline metabolism
Organism: an organism or community that the file does not name
14 reactions and 14 genes.
The model file names no subsystems; reactions are grouped by the subsystem or pathway that their identifiers have in BiGG, VMH, KEGG or MetaCyc, so a group may be only a fragment of its pathway.

1. L-Proline:NADP+ 5-oxidoreductase, EC 1.5.1.2
   NADP + L-Proline <-> NADPH + 2 H+ + 1-Pyrroline-5-carboxylate  (cytosol)
   Genes: bin79.fa_assembly.RAST.CDS.1627 and bin79.fa_assembly.RAST.CDS.1627_mRNA

2. L-Proline:NAD+ 5-oxidoreductase, EC 1.5.1.2
   NAD + L-Proline <-> NADH + 2 H+ + 1-Pyrroline-5-carboxylate  (cytosol)
   Genes: bin79.fa_assembly.RAST.CDS.1627 and bin79.fa_assembly.RAST.CDS.1627_mRNA

3. N2-Acetyl-L-ornithine amidohydrolase, EC 3.5.1.14, 3.5.1.16
   H2O + N-Acetylornithine <-> Acetate + Ornithine  (cytosol)
   Genes: bin79.fa_assembly.RAST.CDS.664 and bin79.fa_assembly.RAST.CDS.664_mRNA

4. N-acetyl-L-citrulline amidohydrolase, EC 3.5.1.16
   H2O + N-Acetyl-L-citrulline <-> Acetate + Citrulline  (cytosol)
   Genes: bin79.fa_assembly.RAST.CDS.664 and bin79.fa_assembly.RAST.CDS.664_mRNA

5. L-Ornithine:2-oxo-acid aminotransferase, EC 2.6.1.13
   2-Oxoglutarate + Ornithine <-> L-Glutamate + L-Glutamate5-semialdehyde  (cytosol)
   Genes: bin79.fa_assembly.RAST.CDS.671_mRNA and bin79.fa_assembly.RAST.CDS.671

6. Acetyl-CoA:L-glutamate N-acetyltransferase, EC 2.3.1.1
   Acetyl-CoA + L-Glutamate -> CoA + H+ + N-Acetyl-L-glutamate  (cytosol)
   Genes: bin79.fa_assembly.RAST.CDS.1765 and bin79.fa_assembly.RAST.CDS.1765_mRNA

7. ATP:L-glutamate 5-phosphotransferase, EC 2.7.2.11
   ATP + L-Glutamate -> L-Glutamyl 5-phosphate + ADP  (cytosol)

8. L-glutamate-5-semialdehyde:NADP+ 5-oxidoreductase (phosphorylating), EC 1.2.1.41
   NADPH + H+ + L-Glutamyl 5-phosphate -> NADP + Phosphate + L-Glutamate5-semialdehyde  (cytosol)

9. L-glutamate 5-semialdehyde dehydratase (spontaneous)
   L-Glutamate5-semialdehyde -> H2O + H+ + 1-Pyrroline-5-carboxylate  (cytosol)

10. Carbamoyl-phosphate:L-ornithine carbamoyltransferase, EC 2.1.3.3
   Ornithine + Carbamoylphosphate -> Phosphate + H+ + Citrulline  (cytosol)
   Genes: bin79.fa_assembly.RAST.CDS.256_mRNA and bin79.fa_assembly.RAST.CDS.670_mRNA and bin79.fa_assembly.RAST.CDS.670 and bin79.fa_assembly.RAST.CDS.256

11. L-ornithine carboxy-lyase (putrescine-forming), EC 4.1.1.17
   Ornithine + H+ -> CO2 + Putrescine  (cytosol)

12. 4-Aminobutyraldehyde:NAD+ oxidoreductase, EC 1.2.1.3
   H2O + NADP + 4-Aminobutanal -> NADPH + 2 H+ + GABA  (cytosol)
   Genes: bin79.fa_assembly.RAST.CDS.929 and bin79.fa_assembly.RAST.CDS.929_mRNA

13. 4-aminobutanal:NAD+ 1-oxidoreductase, EC 1.2.1.19, 1.2.1.-, 1.2.1.3
   H2O + NAD + 4-Aminobutanal -> NADH + 2 H+ + GABA  (cytosol)
   Genes: bin79.fa_assembly.RAST.CDS.929 and bin79.fa_assembly.RAST.CDS.929_mRNA

14. rxn05129
   Phosphocreatine -> Phosphate + Creatinine  (cytosol)